One subsystem of unknown_taxon_SEED_model (freiburgermsu/CommScores), a genome-scale metabolic model of an organism or community that the file does not name: 10 reactions and 14 genes.
The model file names no subsystems; reactions are grouped by the subsystem or pathway that their identifiers have in BiGG, VMH, KEGG or MetaCyc, so a group may be only a fragment of its pathway.

- H2O + Thiamin -> H+ + Toxopyrimidine + 4-Methyl-5--2-hydroxyethyl-thiazole in the cytosol. Thiamin hydrolase (EC 3.5.99.2), encoded by EA_S1_assembly.RAST.CDS.4490.
- ATP + Toxopyrimidine -> ADP + H+ + 4-Amino-5-phosphomethyl-2-methylpyrimidine in the cytosol. ATP:4-amino-5-hydroxymethyl-2-methylpyrimidine 5-phosphotransferase (EC 2.7.1.49), encoded by EA_S1_assembly.RAST.CDS.3145 or EA_S1_assembly.RAST.CDS.3145_mRNA.
- ATP + H+ + 4-Amino-5-phosphomethyl-2-methylpyrimidine -> ADP + 4-Amino-2-methyl-5-diphosphomethylpyrimidine in the cytosol. ATP:4-amino-2-methyl-5-phosphomethylpyrimidine phosphotransferase (EC 2.7.4.7), encoded by EA_S1_assembly.RAST.CDS.3145 or EA_S1_assembly.RAST.CDS.3145_mRNA.
- 4-Methyl-5--2-phosphoethyl-thiazole + 4-Amino-2-methyl-5-diphosphomethylpyrimidine -> PPi + Thiamine phosphate in the cytosol. 2 methyl 4 amino 5 hydroxymethylpyrimidine diphosphate 4 methyl 5 2 phosphoethyl thiazole 2 methyl 4 aminopyridine 5 methenyltransferase (EC 2.5.1.3), encoded by EA_S1_assembly.RAST.CDS.4556 or EA_S1_assembly.RAST.CDS.4556_mRNA.
- ATP + H+ + Thiamine phosphate -> ADP + TPP in the cytosol. ATP:thiamin-phosphate phosphotransferase (EC 2.7.4.16), encoded by EA_S1_assembly.RAST.CDS.2611 or EA_S1_assembly.RAST.CDS.2611_mRNA.
- 2 H+ + 4-Amino-2-methyl-5-diphosphomethylpyrimidine + 2-(2-Carboxy-4-methylthiazol-5-yl)ethyl phosphate -> CO2 + PPi + Thiamine phosphate in the cytosol. thiamine phosphate diphosphorylase (EC 2.5.1.3), encoded by EA_S1_assembly.RAST.CDS.4556 or EA_S1_assembly.RAST.CDS.4556_mRNA.
- ATP + 4-Methyl-5--2-hydroxyethyl-thiazole -> ADP + H+ + 4-Methyl-5--2-phosphoethyl-thiazole in the cytosol. ATP:4-methyl-5-(2-hydroxyethyl)-thiazole 2-phosphotransferase (EC 2.7.1.50), encoded by EA_S1_assembly.RAST.CDS.3144 or EA_S1_assembly.RAST.CDS.3144_mRNA.
- Pyruvate + H+ + Glyceraldehyde3-phosphate -> CO2 + 1-deoxy-D-xylulose5-phosphate in the cytosol. 1-Deoxy-D-xylulose-5-phosphate pyruvate-lyase (carboxylating) (EC 2.2.1.7), encoded by EA_S1_assembly.RAST.CDS.2614 or EA_S1_assembly.RAST.CDS.2614_mRNA.
- ATP + Thiamin -> ADP + H+ + Thiamine phosphate in the cytosol. ATP:thiamine phosphotransferase (EC 2.7.1.89), encoded by EA_S1_assembly.RAST.CDS.670.
- S-Adenosyl-L-methionine + AIR -> Formate + L-Methionine + H+ + CO + 4-Amino-5-phosphomethyl-2-methylpyrimidine + 5'-Deoxyadenosine in the cytosol. thiC gene name (EC 4.1.99.17), encoded by EA_S1_assembly.RAST.CDS.4555 or EA_S1_assembly.RAST.CDS.4555_mRNA.

Genes: EA_S1_assembly.RAST.CDS.4556, EA_S1_assembly.RAST.CDS.4556_mRNA, EA_S1_assembly.RAST.CDS.3145, EA_S1_assembly.RAST.CDS.3145_mRNA, EA_S1_assembly.RAST.CDS.4490, EA_S1_assembly.RAST.CDS.2614, EA_S1_assembly.RAST.CDS.2614_mRNA, EA_S1_assembly.RAST.CDS.3144, EA_S1_assembly.RAST.CDS.3144_mRNA, EA_S1_assembly.RAST.CDS.2611, EA_S1_assembly.RAST.CDS.2611_mRNA, EA_S1_assembly.RAST.CDS.670, EA_S1_assembly.RAST.CDS.4555, EA_S1_assembly.RAST.CDS.4555_mRNA

Subsystem: Thiamine metabolism